filtered-Reactions.tbl (DriesClose/Validation-PaRMMoSaHN): genome-scale metabolic model of an organism or community that the file does not name
File L_lactis_NZ9000_cs_aer-draft.xml in the GitHub repository DriesClose/Validation-PaRMMoSaHN.
gapseq version: 1.4.0; Sequence DB md5sum: 954ab58 (2024-11-06, Bacteria)

The model has 1785 reactions, 1579 metabolites and 538 genes. Metabolites by compartment: cytosol 1396, extracellular space 165, periplasm 18.

Subsystems (reactions, genes):
- Reactions with no subsystem: 251, 101
- Exchange and demand reactions: 166, 0
- serotonin degradation: 60, 8
- noradrenaline and adrenaline degradation: 60, 8
- mycolate biosynthesis: 59, 8
- even iso-branched-chain fatty acid biosynthesis: 53, 9
- heterolactic fermentation: 51, 24
- fatty acid elongation -- saturated: 50, 6
- phytol degradation: 49, 6
- putrescine degradation III: 48, 5
- streptorubin B biosynthesis: 47, 6
- palmitate biosynthesis II (type II fatty acid synthase): 46, 8
- ethanol degradation II: 45, 5
- anteiso-branched-chain fatty acid biosynthesis: 45, 9
- odd iso-branched-chain fatty acid biosynthesis: 45, 9
- (5Z)-dodecenoate biosynthesis I: 45, 6
- stearate biosynthesis II (bacteria and plants): 45, 6
- palmitoleate biosynthesis I (from (5Z)-dodec-5-enoate): 45, 6
- 8-amino-7-oxononanoate biosynthesis I: 45, 6
- gondoate biosynthesis (anaerobic): 45, 6
- oleate biosynthesis IV (anaerobic): 45, 6
- (5Z)-dodecenoate biosynthesis II: 45, 6
- L-tryptophan degradation X (mammalian, via tryptamine): 44, 4
- type I lipoteichoic acid biosynthesis (S. aureus): 44, 4
- dopamine degradation: 43, 4
- aromatic biogenic amine degradation (bacteria): 43, 4
- glycolysis III (from glucose): 42, 14
- glycolysis I (from glucose 6-phosphate): 42, 14
- pyrimidine deoxyribonucleotides de novo biosynthesis I: 38, 24
- UTP and CTP dephosphorylation I: 38, 21
- BIFIDOSHUNT2: 38, 19
- glycolysis II (from fructose 6-phosphate): 38, 13
- tetradecanoate biosynthesis (mitochondria): 37, 8
- pyrimidine deoxyribonucleotides de novo biosynthesis III: 36, 23
- Bifidobacterium shunt: 36, 18
- octanoyl-[acyl-carrier protein] biosynthesis (mitochondria, yeast): 36, 6
- PWY-8279: 36, 6
- pyruvate fermentation to isobutanol (engineered): 35, 13
- glycolysis IV (plant cytosol): 35, 11
- fatty acid biosynthesis initiation (type I): 35, 9
- salidroside biosynthesis: 35, 8
- palmitate biosynthesis I (type I fatty acid synthase): 35, 9
- formaldehyde assimilation II (assimilatory RuMP Cycle): 34, 6
- cis-vaccenate biosynthesis: 34, 6
- mitochondrial NADPH production (yeast): 33, 5
- pyrimidine deoxyribonucleotides biosynthesis from CTP: 32, 24
- stearate biosynthesis IV: 31, 5
- detoxification of reactive carbonyls in chloroplasts: 29, 6
- inosine 5'-phosphate degradation: 28, 5
- adenosine nucleotides degradation II: 28, 5
- ethanol degradation III: 28, 1
- ethanol degradation IV: 28, 1
- 1,3-propanediol biosynthesis (engineered): 28, 6
- 4-oxopentanoate degradation: 28, 3
- stearate biosynthesis III (fungi): 28, 7
- 8-amino-7-oxononanoate biosynthesis IV: 27, 4
- guanosine nucleotides degradation III: 26, 4
- sphingosine and sphingosine-1-phosphate metabolism: 26, 3
- formaldehyde assimilation III (dihydroxyacetone cycle): 26, 9
- methylglyoxal degradation III: 26, 6
- L-arabinose degradation II: 26, 6
- D-galactose degradation IV: 26, 6
- D-arabinose degradation V: 26, 6
- octane oxidation: 25, 1
- ceramide and sphingolipid recycling and degradation (yeast): 25, 1
- histamine degradation: 25, 1
- hypotaurine degradation: 25, 1
- limonene degradation IV (anaerobic): 25, 1
- fatty acid alpha-oxidation I (plants): 25, 1
- alkane oxidation: 25, 1
- fatty acid alpha-oxidation II: 25, 1
- ceramide degradation by alpha-oxidation: 25, 1
- TCA cycle IV (2-oxoglutarate decarboxylase): 25, 7
- L-isoleucine degradation I: 25, 5
- pyrimidine deoxyribonucleotides de novo biosynthesis IV: 24, 23
- Rubisco shunt: 24, 7
- 3-methylbutanol biosynthesis (engineered): 24, 10
- L-isoleucine biosynthesis I (from threonine): 23, 12
- pyrimidine deoxyribonucleotides de novo biosynthesis II: 23, 5
- Calvin-Benson-Bassham cycle: 23, 9
- pyridine nucleotide cycling (plants): 22, 6
- PWY-8404: 22, 10
- partial TCA cycle (obligate autotrophs): 22, 6
- methylaspartate cycle: 22, 6
- TCA cycle V (2-oxoglutarate synthase): 22, 6
- TCA cycle VII (acetate-producers): 22, 6
- TCA cycle I (prokaryotic): 22, 6
- pyrimidine ribonucleosides salvage I: 22, 2
- L-phenylalanine degradation III: 22, 9
- L-tryptophan degradation V (side chain pathway): 22, 5
- cholesterol degradation to androstenedione I (cholesterol oxidase): 22, 2
- cholesterol degradation to androstenedione II (cholesterol dehydrogenase): 22, 2
- sitosterol degradation to androstenedione: 22, 2
- L-isoleucine biosynthesis III: 21, 9
- L-valine biosynthesis: 21, 9
- 2-oxoisovalerate decarboxylation to isobutanoyl-CoA: 21, 5
- platensimycin biosynthesis: 21, 4
- NAD(P)/NADPH interconversion: 20, 5
- adenine and adenosine salvage III: 20, 7
- oleate beta-oxidation: 20, 2
- (S)-propane-1,2-diol degradation: 20, 8
- L-valine degradation II: 20, 6
- L-leucine degradation III: 20, 6
- L-isoleucine degradation II: 20, 6
- butanol and isobutanol biosynthesis (engineered): 20, 6
- homocysteine and cysteine interconversion: 20, 3
- androstenedione degradation: 20, 3
- 4-hydroxybenzoate biosynthesis III (plants): 20, 2
- glycogen degradation I: 19, 4
- glycolysis V (Pyrococcus): 19, 7
- pyruvate fermentation to ethanol I: 19, 6
- acetylene degradation: 19, 8
- ethanolamine utilization: 19, 8
- gluconeogenesis III: 19, 12
- L-tyrosine degradation III: 19, 8
- pentose phosphate pathway (non-oxidative branch) II: 19, 5
- L-methionine biosynthesis I: 19, 5
- L-methionine biosynthesis II (plants): 19, 5
- ethylbenzene degradation (anaerobic): 19, 2
- androstenedione degradation II (anaerobic): 19, 2
- fatty acid beta-oxidation I: 19, 2
- propanoate fermentation to 2-methylbutanoate: 19, 2
- fatty acid beta-oxidation II (peroxisome): 19, 2
- 4-ethylphenol degradation (anaerobic): 19, 2
- benzoyl-CoA biosynthesis: 19, 2
- fatty acid beta-oxidation VI (peroxisome): 19, 2
- fatty acid salvage: 19, 2
- fatty acid beta-oxidation (peroxisome, yeast): 19, 2
- 10-cis-heptadecenoyl-CoA degradation (yeast): 19, 2
- 10-trans-heptadecenoyl-CoA degradation (reductase-dependent, yeast): 19, 2
- 10-trans-heptadecenoyl-CoA degradation (MFE-dependent, yeast): 19, 2
- 9-cis, 11-trans-octadecadienoyl-CoA degradation (isomerase-dependent, yeast): 19, 2
- jasmonic acid biosynthesis: 19, 2
- docosahexaenoate biosynthesis III (6-desaturase, mammals): 19, 2
- (8E,10E)-dodeca-8,10-dienol biosynthesis: 19, 2
- (4Z,7Z,10Z,13Z,16Z)-docosapentaenoate biosynthesis (6-desaturase): 19, 2
- 2-methyl-branched fatty acid beta-oxidation: 19, 2
- valproate beta-oxidation: 19, 2
- tRNA charging: 19, 21
- poly(glycerol phosphate) wall teichoic acid biosynthesis: 18, 23
- guanine and guanosine salvage: 18, 6
- gluconeogenesis I: 18, 12
- L-tryptophan degradation VI (via tryptamine): 18, 3
- melatonin degradation II: 18, 3
- TYR-DEG-4HPAC: 18, 3
- NAD/NADP-NADH/NADPH cytosolic interconversion (yeast): 17, 3
- adenosine nucleotides degradation I: 17, 3
- anaerobic energy metabolism (invertebrates, cytosol): 17, 5
- L-glutamine biosynthesis III: 17, 6
- ethanol degradation I: 17, 5
- L-methionine degradation III: 17, 5
- pyruvate fermentation to ethanol II: 17, 5
- phenylethanol biosynthesis: 17, 5
- acetaldehyde biosynthesis I: 17, 5
- pyruvate fermentation to ethanol III: 17, 5
- CDP-diacylglycerol biosynthesis II: 17, 2
- CDP-diacylglycerol biosynthesis I: 17, 2
- CDP-diacylglycerol biosynthesis III: 17, 2
- L-isoleucine biosynthesis II: 16, 11
- cellulose degradation II (fungi): 16, 9
- Entner-Doudoroff pathway III (semi-phosphorylative): 16, 7
- reductive TCA cycle I: 16, 3
- TCA cycle VI (Helicobacter): 16, 4
- TCA cycle II (plants and fungi): 16, 7
- purine ribonucleosides degradation: 16, 4
- L-isoleucine biosynthesis IV: 15, 9
- alpha-tomatine degradation: 15, 9
- linamarin degradation: 15, 9
- coumarin biosynthesis (via 2-coumarate): 15, 9
- lotaustralin degradation: 15, 9
- linustatin bioactivation: 15, 9
- neolinustatin bioactivation: 15, 9
- firefly bioluminescence: 15, 9
- pyrimidine deoxyribonucleotides dephosphorylation: 15, 1
- NAD salvage pathway III (to nicotinamide riboside): 15, 2
- guanosine nucleotides degradation II: 15, 2
- guanosine nucleotides degradation I: 15, 2
- tunicamycin biosynthesis: 15, 2
- adenine and adenosine salvage I: 15, 6
- sucrose biosynthesis II: 15, 5
- FOLATE-SYN-GS1: 15, 3
- seleno-amino acid biosynthesis (plants): 15, 7
- PWY-8440: 15, 3
- phenylpropanoid biosynthesis: 15, 3
- bile acid biosynthesis, neutral pathway: 15, 3
- NADH to cytochrome bd oxidase electron transfer I: 15, 6
- PEPTIDOGLYCANSYN-PWY2: 14, 11
- TCA cycle VIII (Chlamydia): 14, 5
- pentose phosphate pathway (non-oxidative branch): 14, 3
- backdoor pathway of androgen biosynthesis: 14, 5
- cardiolipin biosynthesis III: 14, 1
- cardiolipin biosynthesis II: 14, 1
- cardiolipin biosynthesis I: 14, 1
- phosphatidate metabolism, as a signaling molecule: 14, 1
- folate transformations II: 13, 5
- xanthine and xanthosine salvage: 13, 6
- adenine and adenosine salvage V: 13, 3
- purine deoxyribonucleosides degradation II: 13, 3
- purine deoxyribonucleosides degradation I: 13, 3
- nucleoside and nucleotide degradation (archaea): 13, 2
- allopregnanolone biosynthesis: 13, 2
- PWY-8427: 13, 3
- NADH to cytochrome bo oxidase electron transfer I: 13, 4
- aerobic respiration I (cytochrome c): 13, 4
- aerobic respiration III (alternative oxidase pathway): 13, 4
- Fe(II) oxidation: 13, 4
- UTP and CTP dephosphorylation II: 12, 19
- Entner-Doudoroff pathway II (non-phosphorylative): 12, 7
- UDP-N-acetyl-D-galactosamine biosynthesis II: 12, 6
- UDP-N-acetyl-D-glucosamine biosynthesis II: 12, 6
- N10-formyl-tetrahydrofolate biosynthesis: 12, 4
- glycerophosphodiester degradation: 12, 3
- salinosporamide A biosynthesis: 12, 3
- pyrimidine deoxyribonucleosides degradation: 12, 3
- fatty acid biosynthesis initiation I: 12, 6
- pyruvate decarboxylation to acetyl CoA: 11, 9
- C4 photosynthetic carbon assimilation cycle, NAD-ME type: 11, 5
- pyrimidine deoxyribonucleosides salvage: 11, 3
- ethylmalonyl-CoA pathway: 11, 3
- polyhydroxybutanoate biosynthesis: 11, 3
- (R)- and (S)-3-hydroxybutanoate biosynthesis (engineered): 11, 3
- PWY-8425: 11, 3
- UMP biosynthesis II: 11, 7
- pentose phosphate pathway (partial): 11, 2
- L-histidine biosynthesis: 11, 9
- arsenic detoxification (mammals): 11, 2
- fluoroacetate and fluorothreonine biosynthesis: 11, 2
- flavin biosynthesis III (fungi): 10, 5
- C4 photosynthetic carbon assimilation cycle, PEPCK type: 10, 4
- S-adenosyl-L-methionine salvage I: 10, 4
- PWY-6151-GS: 10, 4
- L-arginine biosynthesis II (acetyl cycle): 10, 10
- UDP-N-acetylmuramoyl-pentapeptide biosynthesis II (lysine-containing): 10, 9
- UDP-N-acetylmuramoyl-pentapeptide biosynthesis I (meso-diaminopimelate containing): 10, 9
- glycogen degradation II: 10, 3
- sucrose degradation III (sucrose invertase): 10, 3
- TCA cycle III (animals): 10, 5
- peptidoglycan recycling I: 10, 7
- dTMP de novo biosynthesis (mitochondrial): 10, 3
- tetrahydrofolate biosynthesis: 10, 2
- L-leucine biosynthesis: 10, 6
- bile acids 3-O-epimerization: 10, 3
- pyruvate fermentation to (R)-acetoin II: 9, 8
- starch degradation I: 9, 1
- flavin biosynthesis I (bacteria and plants): 9, 5
- adenine salvage: 9, 4
- 2-oxoglutarate decarboxylation to succinyl-CoA: 9, 5
- (S)-lactate fermentation to propanoate, acetate and hydrogen: 9, 10
- purine nucleobases degradation II (anaerobic): 9, 7
- isoprene biosynthesis II (engineered): 9, 7
- mevalonate pathway I: 9, 7
- stachyose degradation: 9, 5
- indole-3-acetate biosynthesis II: 9, 4
- PWY-8086-GS: 9, 8
- UDP-N-acetyl-D-glucosamine biosynthesis I: 9, 4
- L-lysine biosynthesis II: 9, 9
- starch biosynthesis: 9, 4
- anandamide biosynthesis I: 9, 3
- D-galacturonate degradation I: 9, 3
- reductive TCA cycle II: 9, 3
- inosine-5'-phosphate biosynthesis I: 9, 5
- L-valine degradation I: 9, 5
- testosterone and androsterone degradation to androstendione: 9, 6
- di-trans,poly-cis-undecaprenyl phosphate biosynthesis: 9, 2
- adenosine deoxyribonucleotides de novo biosynthesis II: 9, 3
- guanosine deoxyribonucleotides de novo biosynthesis II: 9, 3
- PWY66-429: 9, 4
- vitamin K-epoxide cycle: 9, 2
- MQL6-NADH-OXIDO: 9, 2
- pyruvate fermentation to (R)-acetoin I: 8, 6
- pyruvate fermentation to (S)-acetoin: 8, 8
- flavin biosynthesis II (archaea): 8, 5
- EXC-STARCH-N27: 8, 24
- poly(ribitol phosphate) wall teichoic acid biosynthesis I (B. subtilis): 8, 22
- poly(ribitol phosphate) wall teichoic acid biosynthesis II (S. aureus): 8, 22
- poly(3-O-beta-D-glucopyranosyl-N-acetylgalactosamine 1-phosphate) wall teichoic acid biosynthesis: 8, 22
- mevalonate pathway II (archaea): 8, 6
- mevalonate pathway IV (archaea): 8, 6
- pyruvate fermentation to butanol I: 8, 7
- L-arginine biosynthesis III (via N-acetyl-L-citrulline): 8, 8
- sucrose degradation II (sucrose synthase): 8, 3
- glyoxylate cycle: 8, 3
- L-lysine biosynthesis VI: 8, 7
- L-lysine biosynthesis I: 8, 6
- UMP biosynthesis I: 8, 6
- UMP biosynthesis III: 8, 6
- formaldehyde assimilation I (serine pathway): 8, 8
- thiamine salvage IV (yeast): 8, 4
- UDP-N-acetylmuramoyl-pentapeptide biosynthesis III (meso-diaminopimelate containing): 8, 7
- TRPSYN-PWY2: 8, 8
- formaldehyde oxidation I: 8, 3
- hydrogen sulfide biosynthesis II (mammalian): 8, 5
- glycerol-3-phosphate shuttle: 8, 2
- glycerol degradation I: 8, 3
- sucrose degradation V (sucrose alpha-glucosidase): 8, 2
- inosine-5'-phosphate biosynthesis III: 8, 5
- brassinolide biosynthesis II: 8, 2
- brassinolide biosynthesis I: 8, 2
- iso-bile acids biosynthesis I: 8, 3
- ISOBILE-BIOSYN: 8, 4
- 3-hydroxypropanoate/4-hydroxybutanate cycle: 7, 7
- guanine and guanosine salvage II: 7, 4
- glycine biosynthesis II: 7, 5
- glycine cleavage: 7, 5
- reductive glycine pathway of autotrophic CO2 fixation: 7, 4
- mevalonate pathway III (archaea): 7, 5
- D-galactose detoxification: 7, 3
- D-galactose degradation I (Leloir pathway): 7, 3
- trehalose degradation IV: 7, 5
- D-xylose degradation I: 7, 2
- L-arginine degradation X (arginine monooxygenase pathway): 7, 1
- indole-3-acetate biosynthesis III (bacteria): 7, 1
- indole-3-acetate biosynthesis IV (bacteria): 7, 1
- acrylonitrile degradation I: 7, 1
- guanosine ribonucleotides de novo biosynthesis: 7, 3
- L-aspartate degradation I: 7, 3
- L-aspartate biosynthesis: 7, 3
- L-glutamate degradation II: 7, 3
- L-aspartate degradation II: 7, 3
- sulfolactate degradation III: 7, 3
- (R)-cysteate degradation: 7, 3
- coenzyme M biosynthesis II: 7, 3
- 6-hydroxymethyl-dihydropterin diphosphate biosynthesis I: 7, 1
- 6-hydroxymethyl-dihydropterin diphosphate biosynthesis IV (Plasmodium): 7, 1
- THRBIOSYN-GS: 7, 5
- L-tryptophan biosynthesis: 7, 8
- sucrose degradation IV (sucrose phosphorylase): 7, 2
- chitin derivatives degradation: 7, 4
- 1,5-anhydrofructose degradation: 7, 3
- glucosinolate biosynthesis from homomethionine: 7, 3
- glucosinolate biosynthesis from phenylalanine: 7, 3
- glutathione-mediated detoxification I: 7, 3
- glucosinolate biosynthesis from tryptophan: 7, 3
- glutathione-mediated detoxification II: 7, 3
- glucosinolate biosynthesis from tyrosine: 7, 3
- felinine and 3-methyl-3-sulfanylbutan-1-ol biosynthesis: 7, 3
- S-(6-hydroxy-4-methylhexan-4-yl)-L-cysteinylglycine degradation: 7, 3
- glucosinolate biosynthesis from dihomomethionine: 7, 3
- glucosinolate biosynthesis from trihomomethionine: 7, 3
- glucosinolate biosynthesis from tetrahomomethionine: 7, 3
- glucosinolate biosynthesis from pentahomomethionine: 7, 3
- glucosinolate biosynthesis from hexahomomethionine: 7, 3
- folate polyglutamylation: 7, 3
- D-fructuronate degradation: 7, 4
- L-leucine degradation I: 7, 5
- capsiconiate biosynthesis: 7, 2
- 2-carboxy-1,4-naphthoquinol biosynthesis: 7, 6
- phosphatidylcholine biosynthesis II: 7, 2
- petroselinate biosynthesis: 7, 3
- LNT-DEGRADATION: 7, 2
- glycerol-3-phosphate to cytochrome bo oxidase electron transfer: 7, 1
- nitrate reduction IX (dissimilatory): 7, 1
- glycerol-3-phosphate to fumarate electron transfer: 7, 1
- nitrate reduction X (dissimilatory, periplasmic): 7, 1
- glycerol-3-phosphate to hydrogen peroxide electron transport: 7, 1
- starch degradation V: 7, 2
- (aminomethyl)phosphonate degradation: 6, 5
- glyphosate degradation III: 6, 5
- NAD phosphorylation and transhydrogenation: 6, 1
- PWY-8148: 6, 1
- NAD phosphorylation and dephosphorylation: 6, 1
- nitric oxide biosynthesis II (mammals): 6, 3
- NAD salvage pathway I (PNC VI cycle): 6, 4
- autoinducer AI-2 biosynthesis I: 6, 2
- autoinducer AI-2 biosynthesis II (Vibrio): 6, 2
- L-isoleucine biosynthesis V: 6, 1
- L-citrulline biosynthesis: 6, 6
- L-lysine biosynthesis III: 6, 5
- L-cysteine biosynthesis I: 6, 5
- L-phenylalanine biosynthesis I: 6, 4
- L-phenylalanine biosynthesis III (cytosolic, plants): 6, 4
- UDP-N-acetyl-D-galactosamine biosynthesis III: 6, 2
- GDP-mannose biosynthesis: 6, 2
- mannitol degradation II: 6, 3
- L-cysteine biosynthesis III (from L-homocysteine): 6, 3
- pentose phosphate pathway (oxidative branch) I: 6, 3
- IMPSYN-HIGH-HCO3: 6, 4
- chorismate biosynthesis from 3-dehydroquinate: 6, 5
- FUCDEGRA-NP: 6, 2
- estradiol biosynthesis I (via estrone): 6, 2
- bile acid 7alpha-dehydroxylation: 6, 3
- bile acid 7beta-dehydroxylation: 6, 3
- BAI-PWY: 6, 3
- glutathione-peroxide redox reactions: 5, 3
- adenosine ribonucleotides de novo biosynthesis: 5, 4
- NAD salvage pathway V (PNC V cycle): 5, 3
- purine deoxyribonucleosides salvage: 5, 5
- UTP and CTP de novo biosynthesis: 5, 3
- chitin degradation to ethanol: 5, 2
- L-threonine degradation V: 5, 5
- glycine betaine degradation I: 5, 3
- glycine betaine degradation III: 5, 3
- ammonia assimilation cycle III: 5, 3
- L-asparagine biosynthesis III (tRNA-dependent): 5, 7
- trehalose degradation I (low osmolarity): 5, 3
- erythro-tetrahydrobiopterin biosynthesis I: 5, 1
- preQ0 biosynthesis: 5, 1
- tetrahydromonapterin biosynthesis: 5, 1
- threo-tetrahydrobiopterin biosynthesis: 5, 1
- drosopterin and aurodrosopterin biosynthesis: 5, 1
- L-arginine biosynthesis IV (archaebacteria): 5, 6
- ARGSYN-SUCC-PWY: 5, 5
- photorespiration: 5, 4
- photorespiration III: 5, 4
- L-phenylalanine degradation II (anaerobic): 5, 4
- L-phenylalanine biosynthesis II: 5, 3
- L-lysine biosynthesis IV: 5, 4
- L-lysine biosynthesis V: 5, 4
- ethylene glycol biosynthesis (engineered): 5, 6
- mannitol cycle: 5, 2
- D-sorbitol degradation I: 5, 2
- folate transformations I: 5, 3
- glycogen biosynthesis I (from ADP-D-Glucose): 5, 3
- plasmalogen biosynthesis I (aerobic): 5, 2
- phosphatidylcholine biosynthesis I: 5, 2
- 4-deoxy-L-threo-hex-4-enopyranuronate degradation: 5, 2
- 3,6-anhydro-alpha-L-galactopyranose degradation: 5, 2
- Entner-Doudoroff shunt: 5, 2
- 5-aminoimidazole ribonucleotide biosynthesis I: 5, 6
- pyrimidine ribonucleosides salvage II: 5, 2
- inosine-5'-phosphate biosynthesis II: 5, 3
- spermine and spermidine degradation I: 5, 1
- glycogen biosynthesis III (from alpha-maltose 1-phosphate): 5, 4
- methylglyoxal degradation VI: 5, 5
- androgen biosynthesis: 5, 5
- 11-oxyandrogens biosynthesis: 5, 5
- quinate degradation II: 5, 2
- pyrimidine ribonucleosides degradation: 5, 2
- dTDP-L-rhamnose biosynthesis: 5, 3
- ubiquinol-10 biosynthesis (eukaryotic): 5, 2
- guanosine deoxyribonucleotides de novo biosynthesis I: 5, 2
- adenosine deoxyribonucleotides de novo biosynthesis: 5, 2
- cyclopropane fatty acid (CFA) biosynthesis: 5, 1
- sterculate biosynthesis: 5, 1
- peptidoglycan maturation (meso-diaminopimelate containing): 5, 5
- glycolate and glyoxylate degradation I: 4, 6
- nitric oxide biosynthesis I (plants): 4, 1
- 3-hydroxypropanoate cycle: 4, 4
- glyoxylate assimilation: 4, 4
- urea cycle: 4, 5
- ARGDEGRAD-PWY2: 4, 5
- 4-amino-2-methyl-5-diphosphomethylpyrimidine biosynthesis II: 4, 2
- S-adenosyl-L-methionine cycle II: 4, 2
- adenine and adenosine salvage II: 4, 4
- 5'-deoxyadenosine degradation II: 4, 1
- L-threonine degradation I: 4, 6
- L-lysine fermentation to acetate and butanoate: 4, 5
- pyruvate fermentation to butanol II (engineered): 4, 3
- ammonia assimilation cycle II: 4, 2
- L-ornithine biosynthesis I: 4, 4
- mycolyl-arabinogalactan-peptidoglycan complex biosynthesis: 4, 4
- trehalose degradation V: 4, 4
- dZTP biosynthesis: 4, 2
- Salmonella enterica serotype O:54 O antigen biosynthesis: 4, 4
- Escherichia coli serotype O:85/Salmonella enterica serotype O:17 O antigen biosynthesis: 4, 4
- Escherichia coli serotype O:1B/Salmonella enterica serotype O:42 O antigen biosynthesis: 4, 4
- toxoflavin biosynthesis: 4, 2
- L-homoserine biosynthesis: 4, 3
- L-serine biosynthesis I: 4, 2
- L-cysteine biosynthesis VII (from S-sulfo-L-cysteine): 4, 1
- photorespiration II: 4, 4
- thiamine diphosphate biosynthesis III (Staphylococcus): 4, 1
- thiamine diphosphate biosynthesis IV (eukaryotes): 4, 1
- L-homocysteine biosynthesis: 4, 5
- seleno-amino acid detoxification and volatilization I: 4, 3
- seleno-amino acid detoxification and volatilization III: 4, 3
- L-methionine degradation II: 4, 3
- dimethyl sulfide biosynthesis from methionine: 4, 3
- L-tyrosine biosynthesis I: 4, 5
- tropane alkaloids biosynthesis: 4, 3
- coenzyme B biosynthesis: 4, 2
- traumatin and (Z)-3-hexen-1-yl acetate biosynthesis: 4, 5
- erythritol biosynthesis I: 4, 5
- erythritol biosynthesis II: 4, 5
- N-acetylglucosamine degradation I: 4, 2
- D-sorbitol biosynthesis I: 4, 1
- sucrose biosynthesis III: 4, 1
- 2'-deoxy-alpha-D-ribose 1-phosphate degradation: 4, 2
- sedoheptulose bisphosphate bypass: 4, 1
- 5-aminoimidazole ribonucleotide biosynthesis II: 4, 5
- mono-trans, poly-cis decaprenyl phosphate biosynthesis: 4, 3
- all-trans-farnesol biosynthesis: 4, 2
- bisabolene biosynthesis (engineered): 4, 2
- beta-D-glucuronide and D-glucuronate degradation: 4, 1
- pectin degradation II: 4, 1
- maltose degradation: 4, 4
- tetrahydrofolate biosynthesis II: 4, 1
- ethylene glycol degradation: 4, 1
- L-lactaldehyde degradation (anaerobic): 4, 1
- pyridoxal 5'-phosphate biosynthesis I: 4, 6
- digitoxigenin biosynthesis: 4, 1
- 1,2-propanediol biosynthesis from lactate (engineered): 4, 6
- phosphopantothenate biosynthesis I: 4, 2
- trehalose degradation III: 4, 4
- kojibiose degradation: 4, 4
- ubiquinol-6 biosynthesis from 4-hydroxybenzoate (eukaryotic): 4, 1
- ubiquinol-7 biosynthesis (prokaryotic): 4, 1
- ubiquinol-9 biosynthesis (prokaryotic): 4, 1
- ubiquinol-10 biosynthesis (prokaryotic): 4, 1
- ubiquinol-8 biosynthesis (eukaryotic): 4, 1
- ubiquinol-9 biosynthesis (eukaryotic): 4, 1
- ubiquinol-7 biosynthesis (eukaryotic): 4, 1
- ubiquinol-8 biosynthesis (prokaryotic): 4, 1
- ubiquinol-6 biosynthesis from 4-aminobenzoate (yeast): 4, 1
- ricinoleate biosynthesis: 4, 1
- anandamide biosynthesis II: 4, 1
- palmitoyl ethanolamide biosynthesis: 4, 1
- choline biosynthesis III: 4, 1
- diacylglycerol biosynthesis (PUFA enrichment in oilseed): 4, 1
- starch degradation III: 4, 3
- peptidoglycan cross-bridge biosynthesis IV (Weissella viridescens): 4, 1
- starch degradation II: 4, 1
- iso-bile acids biosynthesis II: 4, 2
- molybdenum cofactor biosynthesis: 3, 27
- arsenate detoxification I: 3, 29
- ATP biosynthesis: 3, 18
- coenzyme A biosynthesis I (prokaryotic): 3, 3
- coenzyme A biosynthesis II (eukaryotic): 3, 3
- NAD de novo biosynthesis I (from aspartate): 3, 2
- NAD salvage pathway II (PNC IV cycle): 3, 2
- NAD de novo biosynthesis IV (anaerobic): 3, 2
- NAD de novo biosynthesis III: 3, 2
- pyridoxal 5'-phosphate salvage I: 3, 1
- pyridoxal 5'-phosphate salvage II (plants): 3, 1
- ethylene biosynthesis I (plants): 3, 2
- PWY-8443: 3, 4
- L-serine degradation: 3, 2
- tetracenomycin C biosynthesis: 3, 1
- curacin A biosynthesis: 3, 1
- cis-genanyl-CoA degradation: 3, 0
- acetate conversion to acetyl-CoA: 3, 0
- lupulone and humulone biosynthesis: 3, 0
- colupulone and cohumulone biosynthesis: 3, 0
- adlupulone and adhumulone biosynthesis: 3, 0
- PWY-8328: 3, 0
- ketogenesis: 3, 3
- 2-deoxy-D-ribose degradation II: 3, 4
- L-ornithine biosynthesis II: 3, 2
- L-proline biosynthesis I: 3, 2
- L-Ndelta-acetylornithine biosynthesis: 3, 2
- L-glutamine biosynthesis I: 3, 1
- L-aspartate degradation II (aerobic): 3, 1
- L-aspartate degradation III (anaerobic): 3, 1
- glutaminyl-tRNAgln biosynthesis via transamidation: 3, 3
- L-glutamate degradation IX (via 4-aminobutanoate): 3, 1
- UDP-alpha-D-galactose biosynthesis: 3, 1
- glucose and glucose-1-phosphate degradation: 3, 1
- trehalose degradation II (cytosolic): 3, 1
- GDP-glucose biosynthesis: 3, 1
- ppGpp biosynthesis: 3, 2
- UDP-N-acetyl-alpha-D-mannosaminouronate biosynthesis: 3, 3
- 6-hydroxymethyl-dihydropterin diphosphate biosynthesis III (Chlamydia): 3, 2
- ectoine biosynthesis: 3, 3
- norspermidine biosynthesis: 3, 3
- dipicolinate biosynthesis: 3, 3
- S-methyl-5-thio-alpha-D-ribose 1-phosphate degradation II: 3, 4
- S-methyl-5-thio-alpha-D-ribose 1-phosphate degradation III: 3, 4
- rosmarinic acid biosynthesis I: 3, 3
- L-phenylalanine degradation IV (mammalian, via side chain): 3, 3